One subsystem of bin1 (pavan-kumar-s/community_modelling), a genome-scale metabolic model of an organism or community that the file does not name: 6 reactions and 1 gene.

reaction | equation | compartment | EC | gene rule | PMID
D-Glucono-1,5-lactone lactonohydrolase | H2O + Gluconolactone -> H+ + GLCN | cytosol | 3.1.1.17 | - | -
ATP:D-Gluconate 6-phosphotransferase | ATP + GLCN -> H+ + ADP + 6-Phospho-D-gluconate | cytosol | 2.7.1.12 | NODE_8_204282_204803 | -
L-Arabinono-1,5-lactone lactonohydrolase | H2O + L-Arabinono-1,5-lactone -> H+ + L-Arabinonate | cytosol | 3.1.1.17 | - | -
L-Gulono-1,4-lactone lactonohydrolase | H2O + L-Gulonolactone <-> H+ + Gulonate | cytosol | 3.1.1.17 | - | -
epsilon-Caprolactone lactonohydrolase | H2O + 2-Oxepanone -> H+ + 6-Hydroxyhexanoate | cytosol | 3.1.1.17 | - | -
L-Dehydroascorbate lactonohydrolase | H2O + Dehydroascorbate -> 2,3-Dioxo-L-gulonate | cytosol | 3.1.1.17 | - | -

Subsystem: sorbitol biosynthesis II